Cyanoamino acid metabolism - Burkholderia oklahomensis C6786
KEGG pathway boc00460
Organism: Burkholderia oklahomensis C6786 (Prokaryotes > Bacteria > Betaproteobacteria > Burkholderia)
Derived from the reference map by orthology, which does not show that the pathway is active here.
Class: Metabolism > Metabolism of other amino acids

Reactions
- Formamide => Ammonia. Formamide + H2O <=> Formate + Ammonia (R00524, EC 3.5.1.49). Catalysed by formamidase: BG90_4760.
- L-Asparagine => L-Aspartate. L-Asparagine + H2O <=> L-Aspartate + Ammonia (R00485, EC 3.5.1.1). Catalysed by L-asparaginase: BG90_3142; L-asparaginase / beta-aspartyl-peptidase: BG90_5128.
- 3-Cyano-L-alanine => gamma-Glutamyl-beta-cyanoalanine. 3-Cyano-L-alanine + L-Glutamate <=> gamma-Glutamyl-beta-cyanoalanine + H2O (R03970, EC 2.3.2.2). Catalysed by gamma-glutamyltranspeptidase / glutathione hydrolase: ggt (BG90_1171), ggt (BG90_5156), BG90_900.
- 3-Aminopropiononitrile => gamma-Glutamyl-beta-aminopropiononitrile. 3-Aminopropiononitrile + L-Glutamate <=> gamma-Glutamyl-beta-aminopropiononitrile + H2O (R03971, EC 2.3.2.2). Catalysed by gamma-glutamyltranspeptidase / glutathione hydrolase: ggt, BG90_900.
- Dhurrin => (S)-4-Hydroxymandelonitrile. Dhurrin + H2O <=> (S)-4-Hydroxymandelonitrile + beta-D-Glucose (R10035, EC 3.2.1.21). Catalysed by beta-glucosidase: BG90_4768.
- Glycine <=> L-Serine. 5,10-Methylenetetrahydrofolate + Glycine + H2O <=> Tetrahydrofolate + L-Serine (R00945, EC 2.1.2.1). Catalysed by glycine hydroxymethyltransferase: BG90_2308, glyA2 (BG90_5942).
- Prunasin => Mandelonitrile. Prunasin + H2O <=> Mandelonitrile + D-Glucose (R02558, EC 3.2.1.21). Catalysed by beta-glucosidase: BG90_4768.
- Amygdalin => Prunasin. Prunasin + D-Glucose <=> Amygdalin + H2O (R02985, EC 3.2.1.21). Catalysed by beta-glucosidase: BG90_4768.
- Lotaustralin => (2R)-2-Hydroxy-2-methylbutanenitrile. Lotaustralin + H2O <=> (2R)-2-Hydroxy-2-methylbutanenitrile + beta-D-Glucose (R10039, EC 3.2.1.21). Catalysed by beta-glucosidase: BG90_4768.
- Linamarin => Acetone cyanohydrin. Linamarin + H2O <=> Acetone cyanohydrin + beta-D-Glucose (R10040, EC 3.2.1.21). Catalysed by beta-glucosidase: BG90_4768.
